Streptomycin biosynthesis in Cutibacterium acnes
Subsystem of 1747.94 (emmamglass/PATHGENN), a genome-scale metabolic model of Cutibacterium acnes. It holds 4 reactions and 11 genes.
The model file names no subsystems; reactions are grouped by the subsystem or pathway that their identifiers have in BiGG, VMH, KEGG or MetaCyc, so a group may be only a fragment of its pathway.
Identifiers like thep:DYI95_002285 are KEGG genes, often of other species, which seem to stand in for this genome's matching genes.

1. Hexokinase (rxn34232_c), EC 2.7.1.1, 2.7.1.2
   ATP + D-Glucose ⇌ D-glucose-6-phosphate + ADP + H+  (cytosol)
   Genes: thep:DYI95_002285 or myl:C3E77_01360 or dda:Dd703_0065 or lim:L103DPR2_00083 or cacn:RN83_04170

2. Dttp:Alpha-D-Glucose-1-Phosphate Thymidylyltransferase (rxn33715_c), EC 2.7.7.24
   Glucose-1-phosphate + TTP ⇌ dTDPglucose + PPi  (cytosol)
   Genes: pad:TIIST44_04260

3. Myo-Inositol-1(Or 4)-Monophosphatase (rxn28001_c), EC 3.1.3.25
   Inositol 3-phosphate + H2O → Phosphate + L-Inositol  (cytosol)
   Genes: rru:Rru_A1687

4. myo-Inositol:NAD+ 2-oxidoreductase (rxn00879_c), EC 1.1.1.18
   L-Inositol + NAD ⇌ 2-Inosose + NADH + H+  (cytosol)
   Genes: kol:Kole_0987 or msm:MSMEG_4650 or pac:PPA0469 or ppc:HMPREF9154_0128